Metabolic pathways - Corynebacterium stationis (part 5 of 6)
KEGG pathway csta01100
Organism: Corynebacterium stationis (Prokaryotes > Bacteria > Actinomycetota > Corynebacterium)
Projected from a reference pathway through KEGG orthologs, so not all of it need apply to this organism.

Further reactions
L-erythro-4-Hydroxyglutamate <=> L-1-Pyrroline-3-hydroxy-5-carboxylate. L-1-Pyrroline-3-hydroxy-5-carboxylate + NADP+ + 2 H2O <=> L-erythro-4-Hydroxyglutamate + NADPH + H+ (R04445, EC 1.2.1.88). Catalysed by RHH-type transcriptional regulator, proline utilization regulon repressor / proline dehydrogenase / delta 1-pyrroline-5-carboxylate dehydrogenase: CSTAT_11905.
L-erythro-4-Hydroxyglutamate <=> L-4-Hydroxyglutamate semialdehyde. L-erythro-4-Hydroxyglutamate + NADH + H+ <=> L-4-Hydroxyglutamate semialdehyde + NAD+ + H2O (R05051, EC 1.2.1.88). Catalysed by RHH-type transcriptional regulator, proline utilization regulon repressor / proline dehydrogenase / delta 1-pyrroline-5-carboxylate dehydrogenase: CSTAT_11905.
Glycolaldehyde <=> Glycolate. Glycolaldehyde + NAD+ + H2O <=> Glycolate + NADH + H+ (R01333, EC 1.2.1.21). Catalysed by lactaldehyde dehydrogenase / glycolaldehyde dehydrogenase: CSTAT_07545.
Pyridoxine <=> Pyridoxine phosphate. ATP + Pyridoxine <=> ADP + Pyridoxine phosphate (R01909, EC 2.7.1.35). Catalysed by pyridoxine kinase: CSTAT_04015.
Glycine <=> L-Threonine. L-Threonine <=> Glycine + Acetaldehyde (R00751, EC 4.1.2.48). Catalysed by threonine aldolase: CSTAT_00550.
Acetaldehyde <=> Acetate. Acetaldehyde + NAD+ + H2O <=> Acetate + NADH + H+ (R00710, EC 1.2.1.3). Catalysed by aldehyde dehydrogenase (NAD+): CSTAT_02745.
Acetaldehyde <=> Acetate. Acetaldehyde + NADP+ + H2O <=> Acetate + NADPH + H+ (R00711, EC 1.2.1.-). Catalysed by aldehyde dehydrogenase: CSTAT_11815.
Methylglyoxal <=> Pyruvate. Methylglyoxal + NAD+ + H2O <=> Pyruvate + NADH + H+ (R00203, EC 1.2.1.22). Catalysed by lactaldehyde dehydrogenase / glycolaldehyde dehydrogenase: CSTAT_07545.
Acetyl phosphate <=> Acetate. Acetyl phosphate + H2O <=> Acetate + Orthophosphate (R00317, EC 3.6.1.7). Catalysed by acylphosphatase: CSTAT_05160.
Pyruvate <=> Acetyl-CoA. Pyruvate + CoA + NAD+ <=> Acetyl-CoA + CO2 + NADH + H+ (R00209, EC 1.2.1.104). Catalysed by pyruvate dehydrogenase E1 component: CSTAT_04420; dihydrolipoyl dehydrogenase: CSTAT_01800; pyruvate dehydrogenase E2 component (dihydrolipoyllysine-residue acetyltransferase): CSTAT_04630.
Pyruvate <=> (R)-Lactate. (R)-Lactate + Acceptor <=> Pyruvate + Reduced acceptor (R00297, EC 1.1.99.6). Catalysed by D-lactate dehydrogenase: CSTAT_08045.
Pyruvate <=> (S)-Lactate. (S)-Lactate + NAD+ <=> Pyruvate + NADH + H+ (R00703, EC 1.1.1.27). Catalysed by L-lactate dehydrogenase: ldh (CSTAT_12330).
Pyruvate <=> L-Cysteine. L-Cysteine + H2O <=> Hydrogen sulfide + Pyruvate + Ammonia (R00782, EC 4.4.1.13). Catalysed by cysteine-S-conjugate beta-lyase: CSTAT_03885.
L-Cystine <=> Thiocysteine. L-Cystine + H2O <=> Pyruvate + Ammonia + Thiocysteine (R02408, EC 4.4.1.13). Catalysed by cysteine-S-conjugate beta-lyase: CSTAT_03885.
D-Alanine <=> D-Alanyl-D-alanine. ATP + 2 D-Alanine <=> ADP + Orthophosphate + D-Alanyl-D-alanine (R01150, EC 6.3.2.4). Catalysed by D-alanine-D-alanine ligase: CSTAT_07380.
Pyruvate <=> Mercaptopyruvate. Mercaptopyruvate + Thioredoxin <=> Hydrogen sulfide + Pyruvate + Thioredoxin disulfide (R03105, EC 2.8.1.2). Catalysed by thiosulfate/3-mercaptopyruvate sulfurtransferase: CSTAT_03085, CSTAT_11745.
Pyruvate <=> Acetate. Pyruvate + Ubiquinone + H2O <=> Acetate + Ubiquinol + CO2 (R03145, EC 1.2.5.1). Catalysed by pyruvate dehydrogenase (quinone): CSTAT_11235.
L-Cysteine + [Enzyme]-cysteine <=> [Enzyme]-S-sulfanylcysteine. [Enzyme]-cysteine + L-Cysteine <=> [Enzyme]-S-sulfanylcysteine + L-Alanine (R07460, EC 2.8.1.7). Catalysed by cysteine desulfurase: CSTAT_07820.
Phosphoenolpyruvate <=> Pyruvate. Nucleoside triphosphate + Pyruvate <=> NDP + Phosphoenolpyruvate (R02320, EC 2.7.1.40). Catalysed by pyruvate kinase: CSTAT_05095.
2-Oxoglutarate <=> Succinyl-CoA. 2-Oxoglutarate + CoA + NAD+ <=> Succinyl-CoA + CO2 + NADH + H+ (R08549, EC 1.2.1.105). Catalysed by dihydrolipoyl dehydrogenase: CSTAT_01800; multifunctional 2-oxoglutarate metabolism enzyme: kgd.
D-Glutamate <=> D-Glutamine. D-Glutamine + H2O <=> D-Glutamate + Ammonia (R01579, EC 3.5.1.2). Catalysed by glutaminase: CSTAT_10620; phosphoribosylformylglycinamidine synthase subunit PurQ / glutaminase: CSTAT_11165.
Succinate semialdehyde <=> 2,4-Dihydroxyhept-2-enedioate. Succinate semialdehyde + Pyruvate <=> 2,4-Dihydroxyhept-2-enedioate (R01647, EC 4.1.2.52). Catalysed by 4-hydroxy-2-oxoheptanedioate aldolase: CSTAT_12860.
2-Methylprop-2-enoyl-CoA <=> (S)-3-Hydroxyisobutyryl-CoA. 2-Methylprop-2-enoyl-CoA + H2O <=> (S)-3-Hydroxyisobutyryl-CoA (R04224, EC 4.2.1.17). Catalysed by enoyl-CoA hydratase: CSTAT_03705.
(S)-3-Hydroxyisobutyrate <=> (S)-Methylmalonate semialdehyde. (S)-3-Hydroxyisobutyrate + NAD+ <=> (S)-Methylmalonate semialdehyde + NADH + H+ (R05066, EC 1.1.1.31). Catalysed by 3-hydroxyisobutyrate dehydrogenase: CSTAT_02015.
(S)-Methylmalonate semialdehyde <=> Propanoyl-CoA. (S)-Methylmalonate semialdehyde + CoA + NAD+ <=> Propanoyl-CoA + CO2 + NADH + H+ (R00935, EC 1.2.1.27). Catalysed by malonate-semialdehyde dehydrogenase (acetylating) / methylmalonate-semialdehyde dehydrogenase: CSTAT_03385.
(S)-Methylmalonate semialdehyde <=> Methylmalonate. (S)-Methylmalonate semialdehyde + NAD+ + H2O <=> Methylmalonate + NADH + H+ (R03869, EC 1.2.1.3). Catalysed by aldehyde dehydrogenase (NAD+): CSTAT_02745.
(S)-Methylmalonate semialdehyde <=> L-3-Aminoisobutanoate. L-3-Aminoisobutanoate + 2-Oxoglutarate <=> (S)-Methylmalonate semialdehyde + L-Glutamate (R04188, EC 2.6.1.22). Catalysed by 4-aminobutyrate aminotransferase / (S)-3-amino-2-methylpropionate transaminase / 5-aminovalerate transaminase: CSTAT_03615.
D-Phenylalanine <=> Phenylpyruvate. D-Phenylalanine + H2O + Quinone <=> Phenylpyruvate + Ammonia + Hydroquinone (R01374, EC 1.4.5.1). Catalysed by D-amino-acid dehydrogenase: CSTAT_03170.
2-Phenylacetamide <=> Phenylacetic acid. 2-Phenylacetamide + H2O <=> Phenylacetic acid + Ammonia (R02540, EC 3.5.1.4). Catalysed by amidase: CSTAT_12285, CSTAT_12355.
3-Fumarylpyruvate <=> Fumarate + Pyruvate. 3-Fumarylpyruvate + H2O <=> Fumarate + Pyruvate (R01085, EC 3.7.1.5). Catalysed by acylpyruvate hydrolase: CSTAT_09015.
Itaconate <=> Itaconyl-CoA. ATP + Itaconate + CoA <=> ADP + Orthophosphate + Itaconyl-CoA (R02404, EC 6.2.1.5). Catalysed by succinyl-CoA synthetase alpha subunit: CSTAT_00120; succinyl-CoA synthetase beta subunit: CSTAT_00115.
2-Deoxy-5-keto-D-gluconic acid 6-phosphate <=> 2-Deoxy-5-keto-D-gluconic acid. 2-Deoxy-5-keto-D-gluconic acid + ATP <=> 2-Deoxy-5-keto-D-gluconic acid 6-phosphate + ADP (R05661, EC 2.7.1.92). Catalysed by 5-dehydro-2-deoxygluconokinase: CSTAT_03375.
D-Fructose 6-phosphate <=> D-Fructose 1,6-bisphosphate. Diphosphate + D-Fructose 6-phosphate <=> Orthophosphate + D-Fructose 1,6-bisphosphate (R00764, EC 2.7.1.90). Catalysed by ATP-dependent phosphofructokinase / diphosphate-dependent phosphofructokinase: CSTAT_07730.
GTP <=> Guanosine 3'-diphosphate 5'-triphosphate. ATP + GTP <=> AMP + Guanosine 3'-diphosphate 5'-triphosphate (R00429, EC 2.7.6.5). Catalysed by GTP diphosphokinase / guanosine-3',5'-bis(diphosphate) 3'-diphosphatase: CSTAT_06115.
Guanosine 3'-diphosphate 5'-triphosphate <=> Guanosine 3',5'-bis(diphosphate). Guanosine 3'-diphosphate 5'-triphosphate + H2O <=> Guanosine 3',5'-bis(diphosphate) + Orthophosphate (R03409, EC 3.6.1.11, 3.6.1.40). Catalysed by exopolyphosphatase / guanosine-5'-triphosphate,3'-diphosphate pyrophosphatase: CSTAT_01940, CSTAT_08910.
Guanosine 3',5'-bis(diphosphate) <=> GDP. Guanosine 3',5'-bis(diphosphate) + H2O <=> GDP + Diphosphate (R00336, EC 3.1.7.2). Catalysed by GTP diphosphokinase / guanosine-3',5'-bis(diphosphate) 3'-diphosphatase: CSTAT_06115.
GDP <=> GTP. GTP + Pyruvate <=> GDP + Phosphoenolpyruvate (R00430, EC 2.7.1.40). Catalysed by pyruvate kinase: CSTAT_05095.
GTP <=> 3',5'-Cyclic GMP. GTP <=> 3',5'-Cyclic GMP + Diphosphate (R00434, EC 4.6.1.1). Catalysed by adenylate cyclase: CSTAT_01730.
Guanosine <=> Guanine. Guanosine + H2O <=> Guanine + D-Ribose (R01677, EC 3.2.2.1). Catalysed by purine nucleosidase: CSTAT_00805.
Guanine <=> GMP. GMP + Diphosphate <=> Guanine + 5-Phospho-alpha-D-ribose 1-diphosphate (R01229, EC 2.4.2.8). Catalysed by hypoxanthine phosphoribosyltransferase: CSTAT_11490.
Xanthosine <=> Xanthine. Xanthosine + H2O <=> Xanthine + D-Ribose (R02143, EC 3.2.2.1). Catalysed by purine nucleosidase: CSTAT_00805.
Xanthine <=> Xanthosine 5'-phosphate. Xanthosine 5'-phosphate + Diphosphate <=> Xanthine + 5-Phospho-alpha-D-ribose 1-diphosphate (R02142, EC 2.4.2.8). Catalysed by hypoxanthine phosphoribosyltransferase: CSTAT_11490.
Xanthosine 5'-phosphate <=> Xanthosine. Xanthosine 5'-phosphate + H2O <=> Xanthosine + Orthophosphate (R02719, EC 3.1.3.5). Catalysed by 5'-nucleotidase: CSTAT_06120; 5'-nucleotidase: CSTAT_04380.
dGTP <=> dGMP. dGTP + H2O <=> dGMP + Diphosphate (R01855, EC 3.6.1.-). Catalysed by XTP/dITP diphosphohydrolase: CSTAT_10720.
dGTP <=> Deoxyguanosine. dGTP + H2O <=> Deoxyguanosine + Triphosphate (R01856, EC 3.1.5.1). Catalysed by dGTPase: CSTAT_04100.
Deoxyguanosine <=> dGMP. dGMP + H2O <=> Deoxyguanosine + Orthophosphate (R01968, EC 3.1.3.5). Catalysed by 5'-nucleotidase: CSTAT_06120; 5'-nucleotidase: CSTAT_04380.
Dihydrofolate <=> Folate. Dihydrofolate + NAD+ <=> Folate + NADH + H+ (R02235, EC 1.5.1.3). Catalysed by dihydrofolate reductase: CSTAT_09400.
Folate <=> Tetrahydrofolate. Tetrahydrofolate + 2 NAD+ <=> Folate + 2 NADH + 2 H+ (R00937, EC 1.5.1.3). Catalysed by dihydrofolate reductase: CSTAT_09400.
Folinic acid <=> 5,10-Methenyltetrahydrofolate. ATP + Folinic acid + H+ <=> ADP + Orthophosphate + 5,10-Methenyltetrahydrofolate (R02301, EC 6.3.3.2). Catalysed by 5-formyltetrahydrofolate cyclo-ligase: CSTAT_09250.
Tetrahydrofolate <=> 10-Formyltetrahydrofolate. L-Methionyl-tRNA + 10-Formyltetrahydrofolate <=> Tetrahydrofolate + N-Formylmethionyl-tRNA (R03940, EC 2.1.2.9). Catalysed by methionyl-tRNA formyltransferase: CSTAT_06870.
Tetrahydrofolate <=> 5,10-Methenyltetrahydrofolate. 5'-Phosphoribosylglycinamide + 5,10-Methenyltetrahydrofolate + H2O <=> 5'-Phosphoribosyl-N-formylglycinamide + Tetrahydrofolate (R04326, EC 2.1.2.2). Catalysed by phosphoribosylglycinamide formyltransferase 1: CSTAT_09330.
Folate <=> Tetrahydrofolate. Tetrahydrofolate + 2 NADP+ <=> Folate + 2 NADPH + 2 H+ (R00940, EC 1.5.1.3). Catalysed by dihydrofolate reductase: CSTAT_09400.
Dihydrofolate <=> Folate. Dihydrofolate + NADP+ <=> Folate + NADPH + H+ (R02236, EC 1.5.1.3). Catalysed by dihydrofolate reductase: CSTAT_09400.
L-Methionine <=> Methanethiol. O-Acetyl-L-homoserine + Methanethiol <=> L-Methionine + Acetate (R00651, EC 2.5.1.49). Catalysed by O-acetylhomoserine (thiol)-lyase: CSTAT_02895.
Thiosulfate <=> Sulfite. Thiosulfate + Cyanide ion <=> Sulfite + Thiocyanate (R01931, EC 2.8.1.1). Catalysed by thiosulfate/3-mercaptopyruvate sulfurtransferase: CSTAT_03085, CSTAT_11745.
Adenylyl sulfate <=> P1,P4-Bis(5'-adenosyl)tetraphosphate. Adenylyl sulfate + ATP <=> Sulfate + P1,P4-Bis(5'-adenosyl)tetraphosphate (R01618, EC 2.7.7.53). Catalysed by ATP adenylyltransferase: CSTAT_06025.
AMP <=> Adenine. AMP + H2O <=> Adenine + D-Ribose 5-phosphate (R00182, EC 3.2.2.4). Catalysed by AMP nucleosidase: CSTAT_00875.
Adenosine <=> Adenine. Adenosine + H2O <=> Adenine + D-Ribose (R01245, EC 3.2.2.1). Catalysed by purine nucleosidase: CSTAT_00805.
Adenosine <=> Adenine. Adenosine + Orthophosphate <=> Adenine + alpha-D-Ribose 1-phosphate (R01561, EC 2.4.2.1). Catalysed by purine-nucleoside/S-methyl-5'-thioadenosine phosphorylase / adenosine deaminase: CSTAT_04840.
AMP <=> Adenine. AMP + Diphosphate <=> Adenine + 5-Phospho-alpha-D-ribose 1-diphosphate (R00190, EC 2.4.2.7). Catalysed by adenine phosphoribosyltransferase: CSTAT_06110.
P1,P4-Bis(5'-adenosyl)tetraphosphate <=> ADP. ADP + ATP <=> Orthophosphate + P1,P4-Bis(5'-adenosyl)tetraphosphate (R00126, EC 2.7.7.53). Catalysed by ATP adenylyltransferase: CSTAT_06025.
ATP <=> 3',5'-Cyclic AMP. ATP <=> 3',5'-Cyclic AMP + Diphosphate (R00089, EC 4.6.1.1). Catalysed by adenylate cyclase: CSTAT_01730.
dATP <=> dADP. dATP + Pyruvate <=> dADP + Phosphoenolpyruvate (R01138, EC 2.7.1.40). Catalysed by pyruvate kinase: CSTAT_05095.
dADP <=> dAMP. ATP + dAMP <=> ADP + dADP (R01547, EC 2.7.4.3). Catalysed by adenylate kinase: CSTAT_02570.
dAMP <=> Deoxyadenosine. dAMP + H2O <=> Deoxyadenosine + Orthophosphate (R02088, EC 3.1.3.5). Catalysed by 5'-nucleotidase: CSTAT_06120; 5'-nucleotidase: CSTAT_04380.
Deoxyadenosine <=> Deoxyinosine. Deoxyadenosine + H2O <=> Deoxyinosine + Ammonia (R02556, EC 3.5.4.4). Catalysed by adenosine deaminase: CSTAT_02985.
Methanesulfonic acid <=> Sulfite. Methanesulfonic acid + Reduced FMN + Oxygen <=> FMN + Sulfite + H2O + Formaldehyde (R10206, EC 1.14.14.34, 1.14.14.5). Catalysed by FMN reductase: CSTAT_06160, CSTAT_12915.
1-(5'-Phosphoribosyl)-5-amino-4-imidazolecarboxamide <=> 5-Amino-4-imidazolecarboxyamide. 1-(5'-Phosphoribosyl)-5-amino-4-imidazolecarboxamide + Diphosphate <=> 5-Amino-4-imidazolecarboxyamide + 5-Phospho-alpha-D-ribose 1-diphosphate (R04378, EC 2.4.2.7). Catalysed by adenine phosphoribosyltransferase: CSTAT_06110.
Inosine <=> Hypoxanthine. Inosine + H2O <=> Hypoxanthine + D-Ribose (R01770, EC 3.2.2.1, 3.2.2.2). Catalysed by purine nucleosidase: CSTAT_00805; inosine/uridine nucleosidase: CSTAT_01085.
IMP <=> Hypoxanthine. IMP + Diphosphate <=> Hypoxanthine + 5-Phospho-alpha-D-ribose 1-diphosphate (R01132, EC 2.4.2.8). Catalysed by hypoxanthine phosphoribosyltransferase: CSTAT_11490.
Dimethylallyl diphosphate <=> tRNA containing 6-isopentenyladenosine. Dimethylallyl diphosphate + tRNA adenine <=> Diphosphate + tRNA containing 6-isopentenyladenosine (R01122, EC 2.5.1.75). Catalysed by tRNA dimethylallyltransferase: CSTAT_05720.
3-Methyl-2-oxobutanoic acid <=> L-Valine. L-Valine + Pyruvate <=> 3-Methyl-2-oxobutanoic acid + L-Alanine (R01215, EC 2.6.1.66). Catalysed by alanine-synthesizing transaminase: CSTAT_11945.
D-Fructose 1-phosphate <=> Glycerone phosphate. D-Fructose 1-phosphate <=> Glycerone phosphate + D-Glyceraldehyde (R02568, EC 4.1.2.13). Catalysed by fructose-bisphosphate aldolase, class II: CSTAT_11720.
D-Fructose 1-phosphate <=> D-Fructose 1,6-bisphosphate. ATP + D-Fructose 1-phosphate <=> ADP + D-Fructose 1,6-bisphosphate (R13203, EC 2.7.1.56). Catalysed by 1-phosphofructokinase: CSTAT_05765.
D-Fructose <=> D-Fructose 1-phosphate. Protein N(pi)-phospho-L-histidine + D-Fructose <=> Protein histidine + D-Fructose 1-phosphate (R03232, EC 2.7.1.202). Catalysed by fructose PTS system EIIBC or EIIC component: CSTAT_05760.
beta-D-Glucose <=> beta-D-Glucose 6-phosphate. ATP + beta-D-Glucose <=> ADP + beta-D-Glucose 6-phosphate (R01600, EC 2.7.1.2). Catalysed by glucokinase: CSTAT_04715, CSTAT_10430.
beta-D-Glucose <=> beta-D-Glucose 6-phosphate. Polyphosphate + beta-D-Glucose <=> Polyphosphate + beta-D-Glucose 6-phosphate (R02187, EC 2.7.1.63). Catalysed by polyphosphate glucokinase: CSTAT_05900.
CTP <=> CMP. CTP + H2O <=> CMP + Diphosphate (R00515, EC 3.6.1.-). Catalysed by nucleoside triphosphate pyrophosphatase: CSTAT_03130.
CMP <=> Cytidine. CMP + H2O <=> Cytidine + Orthophosphate (R00511, EC 3.1.3.5). Catalysed by 5'-nucleotidase: CSTAT_06120; 5'-nucleotidase: CSTAT_04380.
Uridine <=> Uracil. Uridine + H2O <=> Uracil + D-Ribose (R01080, EC 3.2.2.3). Catalysed by inosine/uridine nucleosidase: CSTAT_01085.
CDP <=> CMP. ATP + CMP <=> ADP + CDP (R00512, EC 2.7.4.25). Catalysed by CMP/dCMP kinase: CSTAT_06955.
dCTP <=> dUTP. dCTP + H2O <=> dUTP + Ammonia (R02325, EC 3.5.4.13). Catalysed by dCTP deaminase: CSTAT_11965.
dUDP <=> dUMP. ATP + dUMP <=> ADP + dUDP (R02098, EC 2.7.4.9). Catalysed by dTMP kinase: CSTAT_10020.
L-Serine <=> Dehydroalanine. L-Serine <=> Dehydroalanine + H2O (R00590, EC 4.3.1.17). Catalysed by L-serine dehydratase: CSTAT_06155.
L-Serine <=> 5,10-Methylenetetrahydromethanopterin. L-Serine + 5,6,7,8-Tetrahydromethanopterin <=> 5,10-Methylenetetrahydromethanopterin + Glycine + H2O (R09099, EC 2.1.2.1). Catalysed by glycine hydroxymethyltransferase: CSTAT_08845.
Chitobiose <=> N-Acetyl-D-glucosamine. Chitobiose + H2O <=> 2 N-Acetyl-D-glucosamine (R00022, EC 3.2.1.52). Catalysed by beta-N-acetylhexosaminidase: CSTAT_11980.
Uroporphyrinogen I <=> Coproporphyrinogen I. Uroporphyrinogen I <=> Coproporphyrinogen I + 4 CO2 (R04972, EC 4.1.1.37). Catalysed by uroporphyrinogen decarboxylase: CSTAT_02005.
Protoporphyrin <=> Magnesium protoporphyrin. ATP + Protoporphyrin + Magnesium cation + H2O <=> ADP + Orthophosphate + Magnesium protoporphyrin + 2 H+ (R03877, EC 6.6.1.1). Catalysed by magnesium chelatase subunit I: CSTAT_08570.
Heme <=> Heme O. Heme + H2O + trans,trans-Farnesyl diphosphate <=> Heme O + Diphosphate (R07411, EC 2.5.1.141). Catalysed by heme o synthase: CSTAT_06765.
Heme O <=> Heme A. Heme O + H2O + 2 Acceptor <=> Heme A + 2 Reduced acceptor (R07412, EC 1.17.99.9). Catalysed by heme a synthase: CSTAT_06755.
Heme <=> Biliverdin. Heme + 6 Reduced ferredoxin + 3 Oxygen + 6 H+ <=> Biliverdin + Fe2+ + CO + 6 Oxidized ferredoxin + 3 H2O (R11579, EC 1.14.15.20). Catalysed by heme oxygenase (biliverdin-producing, ferredoxin): CSTAT_00880.
Hydroxyproline <=> L-1-Pyrroline-3-hydroxy-5-carboxylate. Hydroxyproline + NAD+ <=> L-1-Pyrroline-3-hydroxy-5-carboxylate + NADH + H+ (R03291, EC 1.5.1.2). Catalysed by pyrroline-5-carboxylate reductase: CSTAT_01950.
Hydroxyproline <=> L-1-Pyrroline-3-hydroxy-5-carboxylate. Hydroxyproline + NADP+ <=> L-1-Pyrroline-3-hydroxy-5-carboxylate + NADPH + H+ (R03293, EC 1.5.1.2). Catalysed by pyrroline-5-carboxylate reductase: CSTAT_01950.
alpha-D-Ribose 1-phosphate <=> D-Ribose 5-phosphate (R01057, EC 5.4.2.2). Catalysed by phosphoglucomutase: CSTAT_10895.
UMP <=> UTP. UTP + H2O <=> UMP + Diphosphate (R00662, EC 3.6.1.-). Catalysed by nucleoside triphosphate pyrophosphatase: CSTAT_03130.
UMP <=> Uridine. UMP + H2O <=> Uridine + Orthophosphate (R00963, EC 3.1.3.5). Catalysed by 5'-nucleotidase: CSTAT_06120; 5'-nucleotidase: CSTAT_04380.
UMP <=> Uracil. UMP + Diphosphate <=> Uracil + 5-Phospho-alpha-D-ribose 1-diphosphate (R00966, EC 2.4.2.9). Catalysed by uracil phosphoribosyltransferase: CSTAT_03010; pyrimidine operon attenuation protein / uracil phosphoribosyltransferase: CSTAT_06935.
Thiamin diphosphate <=> Thiamin monophosphate. Thiamin diphosphate + H2O <=> Thiamin monophosphate + Orthophosphate (R00615, EC 3.6.1.-). Catalysed by ribosome biogenesis GTPase / thiamine phosphate phosphatase: CSTAT_09970.
Thiamin diphosphate <=> Thiamin triphosphate. Thiamin diphosphate + ADP <=> Thiamin triphosphate + AMP (R11319, EC 2.7.4.3). Catalysed by adenylate kinase: CSTAT_02570.
Inositol 1-phosphate <=> myo-Inositol. Inositol 1-phosphate + H2O <=> myo-Inositol + Orthophosphate (R01185, EC 3.1.3.25). Catalysed by myo-inositol-1(or 4)-monophosphatase: CSTAT_05065, CSTAT_05905.
myo-Inositol <=> 2,4,6/3,5-Pentahydroxycyclohexanone. myo-Inositol + NAD+ <=> 2,4,6/3,5-Pentahydroxycyclohexanone + NADH + H+ (R01183, EC 1.1.1.18). Catalysed by myo-inositol 2-dehydrogenase / D-chiro-inositol 1-dehydrogenase: CSTAT_03405.
2,4,6/3,5-Pentahydroxycyclohexanone <=> 3D-3,5/4-Trihydroxycyclohexane-1,2-dione. 2,4,6/3,5-Pentahydroxycyclohexanone <=> 3D-3,5/4-Trihydroxycyclohexane-1,2-dione + H2O (R02782, EC 4.2.1.44). Catalysed by inosose dehydratase: CSTAT_03400.
3D-3,5/4-Trihydroxycyclohexane-1,2-dione <=> 5-Deoxy-D-glucuronate. 3D-3,5/4-Trihydroxycyclohexane-1,2-dione + H2O <=> 5-Deoxy-D-glucuronate (R08603, EC 3.7.1.22). Catalysed by 3D-(3,5/4)-trihydroxycyclohexane-1,2-dione acylhydrolase (decyclizing): CSTAT_03395.
5-Deoxy-D-glucuronate <=> 2-Deoxy-5-keto-D-gluconic acid (R08503, EC 5.3.1.30). Catalysed by 5-deoxy-glucuronate isomerase: CSTAT_03390.
1-Phosphatidyl-D-myo-inositol <=> Phosphatidyl-myo-inositol monomannoside. GDP-D-mannose + 1-Phosphatidyl-D-myo-inositol <=> GDP + Phosphatidyl-myo-inositol monomannoside (R12038, EC 2.4.1.345). Catalysed by phosphatidyl-myo-inositol alpha-mannosyltransferase: CSTAT_06040.
Triacylated phosphatidyl-myo-inositol monomannoside <=> Triacylated phosphatidyl-myo-inositol dimannoside. GDP-D-mannose + Triacylated phosphatidyl-myo-inositol monomannoside <=> GDP + Triacylated phosphatidyl-myo-inositol dimannoside (R12041, EC 2.4.1.346). Catalysed by phosphatidyl-myo-inositol dimannoside synthase: CSTAT_04710.
Phosphatidyl-myo-inositol monomannoside <=> Phosphatidyl-myo-inositol dimannoside. GDP-D-mannose + Phosphatidyl-myo-inositol monomannoside <=> GDP + Phosphatidyl-myo-inositol dimannoside (R12040, EC 2.4.1.346). Catalysed by phosphatidyl-myo-inositol dimannoside synthase: CSTAT_04710.
Menaquinone <=> Menaquinol. Menaquinone + H+ + NADH <=> Menaquinol + NAD+ (R02964, EC 1.6.5.2). Catalysed by NAD(P)H dehydrogenase (quinone): CSTAT_07125.
4-Hydroxybenzoate <=> 3,4-Dihydroxybenzoate. 4-Hydroxybenzoate + Oxygen + NADPH + H+ <=> 3,4-Dihydroxybenzoate + NADP+ + H2O (R01298, EC 1.14.13.2). Catalysed by p-hydroxybenzoate 3-monooxygenase: CSTAT_05885.
2-Polyprenyl-6-methoxy-1,4-benzoquinone <=> 2-Polyprenyl-3-methyl-6-methoxy-1,4-benzoquinone. 2-Polyprenyl-6-methoxy-1,4-benzoquinone + S-Adenosyl-L-methionine <=> 2-Polyprenyl-3-methyl-6-methoxy-1,4-benzoquinone + S-Adenosyl-L-homocysteine (R08774). Catalysed by demethylmenaquinone methyltransferase / 2-methoxy-6-polyprenyl-1,4-benzoquinol methylase: CSTAT_02225.
Links Ubiquinol and Ubiquinone. 2 Ubiquinol + Oxygen + 4 H+ <=> 2 Ubiquinone + 2 H2O + 4 H+ (R11325, EC 7.1.1.7). Catalysed by cytochrome bd ubiquinol oxidase subunit I: CSTAT_00250; cytochrome bd ubiquinol oxidase subunit II: CSTAT_00255.
meso-2,6-Diaminoheptanedioate <=> UDP-N-acetylmuramoyl-L-alanyl-gamma-D-glutamyl-meso-2,6-diaminopimelate. ATP + UDP-N-acetylmuramoyl-L-alanyl-D-glutamate + meso-2,6-Diaminoheptanedioate <=> ADP + Orthophosphate + UDP-N-acetylmuramoyl-L-alanyl-gamma-D-glutamyl-meso-2,6-diaminopimelate (R02788, EC 6.3.2.13). Catalysed by UDP-N-acetylmuramoyl-L-alanyl-D-glutamate--2,6-diaminopimelate ligase: CSTAT_04795.
UDP-N-acetylmuramoyl-L-alanyl-gamma-D-glutamyl-meso-2,6-diaminopimelate <=> UDP-N-acetylmuramoyl-L-alanyl-D-glutamyl-6-carboxy-L-lysyl-D-alanyl-D-alanine. ATP + UDP-N-acetylmuramoyl-L-alanyl-gamma-D-glutamyl-meso-2,6-diaminopimelate + D-Alanyl-D-alanine <=> ADP + Orthophosphate + UDP-N-acetylmuramoyl-L-alanyl-D-glutamyl-6-carboxy-L-lysyl-D-alanyl-D-alanine (R04617, EC 6.3.2.10). Catalysed by UDP-N-acetylmuramoyl-tripeptide--D-alanyl-D-alanine ligase: CSTAT_04800.
UDP-N-acetylmuramoyl-L-alanyl-D-glutamyl-6-carboxy-L-lysyl-D-alanyl-D-alanine <=> Undecaprenyl-diphospho-N-acetylmuramoyl-L-alanyl-D-glutamyl-meso-2,6-diaminopimeloyl-D-alanyl-D-alanine. UDP-N-acetylmuramoyl-L-alanyl-D-glutamyl-6-carboxy-L-lysyl-D-alanyl-D-alanine + di-trans,poly-cis-Undecaprenyl phosphate <=> UMP + Undecaprenyl-diphospho-N-acetylmuramoyl-L-alanyl-D-glutamyl-meso-2,6-diaminopimeloyl-D-alanyl-D-alanine (R05630, EC 2.7.8.13). Catalysed by phospho-N-acetylmuramoyl-pentapeptide-transferase: CSTAT_04805.
Undecaprenyl-diphospho-N-acetylmuramoyl-L-alanyl-D-glutamyl-meso-2,6-diaminopimeloyl-D-alanyl-D-alanine <=> Undecaprenyl-diphospho-N-acetylmuramoyl-(N-acetylglucosamine)-L-alanyl-D-glutamyl-meso-2,6-diaminopimeloyl-D-alanyl-D-alanine. Undecaprenyl-diphospho-N-acetylmuramoyl-L-alanyl-D-glutamyl-meso-2,6-diaminopimeloyl-D-alanyl-D-alanine + UDP-N-acetyl-alpha-D-glucosamine <=> Undecaprenyl-diphospho-N-acetylmuramoyl-(N-acetylglucosamine)-L-alanyl-D-glutamyl-meso-2,6-diaminopimeloyl-D-alanyl-D-alanine + UDP (R05032, EC 2.4.1.227). Catalysed by UDP-N-acetylglucosamine--N-acetylmuramyl-(pentapeptide) pyrophosphoryl-undecaprenol N-acetylglucosamine transferase: CSTAT_04820.
Sucrose <=> D-Glucose + D-Fructose. Sucrose + H2O <=> D-Fructose + D-Glucose (R00801, EC 3.2.1.26). Catalysed by beta-fructofuranosidase: CSTAT_08330.
UDP-glucose <=> alpha,alpha'-Trehalose 6-phosphate. UDP-glucose + alpha-D-Glucose 6-phosphate <=> UDP + alpha,alpha'-Trehalose 6-phosphate (R02737, EC 2.4.1.15). Catalysed by trehalose 6-phosphate synthase: CSTAT_11275.
alpha,alpha'-Trehalose 6-phosphate <=> alpha,alpha-Trehalose. alpha,alpha'-Trehalose 6-phosphate + H2O <=> alpha,alpha-Trehalose + Orthophosphate (R02778, EC 3.1.3.12). Catalysed by trehalose 6-phosphate phosphatase: CSTAT_11285.
D-Glucuronolactone <=> D-Glucarate. D-Glucuronolactone + NAD+ + 2 H2O <=> D-Glucarate + NADH + H+ (R02957, EC 1.2.1.3). Catalysed by aldehyde dehydrogenase (NAD+): CSTAT_02745.
O-Succinyl-L-homoserine <=> 2-Oxobutanoate. O-Succinyl-L-homoserine + H2O <=> 2-Oxobutanoate + Succinate + Ammonia (R00999, EC 2.5.1.48). Catalysed by cystathionine gamma-synthase: CSTAT_10325.
O-Succinyl-L-homoserine <=> L-Homocysteine. O-Succinyl-L-homoserine + Hydrogen sulfide <=> L-Homocysteine + Succinate (R01288, EC 2.5.1.48). Catalysed by cystathionine gamma-synthase: CSTAT_10325.
Toluate <=> cis-1,2-Dihydroxy-4-methylcyclohexa-3,5-diene-1-carboxylate. Toluate + Oxygen + NADPH + H+ <=> cis-1,2-Dihydroxy-4-methylcyclohexa-3,5-diene-1-carboxylate + NADP+ (R05291, EC 1.14.12.-). Catalysed by benzoate/toluate 1,2-dioxygenase subunit alpha: CSTAT_12765; benzoate/toluate 1,2-dioxygenase subunit beta: CSTAT_12760.
cis-1,2-Dihydroxy-4-methylcyclohexa-3,5-diene-1-carboxylate <=> 4-Methylcatechol. cis-1,2-Dihydroxy-4-methylcyclohexa-3,5-diene-1-carboxylate + NADP+ <=> 4-Methylcatechol + CO2 + NADPH + H+ (R05293, EC 1.3.1.67). Catalysed by dihydroxycyclohexadiene carboxylate dehydrogenase: benD.
Indole-3-acetaldehyde <=> Indole-3-acetate. Indole-3-acetaldehyde + NAD+ + H2O <=> Indole-3-acetate + NADH + H+ (R02678, EC 1.2.1.3). Catalysed by aldehyde dehydrogenase (NAD+): CSTAT_02745.
(Indol-3-yl)acetamide <=> Indole-3-acetate. (Indol-3-yl)acetamide + H2O <=> Indole-3-acetate + Ammonia (R03096, EC 3.5.1.4). Catalysed by amidase: CSTAT_12285, CSTAT_12355.
Phenylacetyl-CoA <=> Phenylacetic acid. Phenylacetyl-CoA + H2O <=> Phenylacetic acid + CoA (R09840, EC 3.1.2.-). Catalysed by acyl-CoA thioesterase: CSTAT_12635.
3-Oxoadipate <=> 2-Maleylacetate. 3-Oxoadipate + NAD+ <=> 2-Maleylacetate + NADH + H+ (R02988, EC 1.3.1.32). Catalysed by maleylacetate reductase: CSTAT_12850.
3-Oxoadipate <=> 2-Maleylacetate. 3-Oxoadipate + NADP+ <=> 2-Maleylacetate + NADPH + H+ (R02989, EC 1.3.1.32). Catalysed by maleylacetate reductase: CSTAT_12850.
3-Hydroxyanthranilate <=> Cinnavalininate. 2 3-Hydroxyanthranilate + 4 Oxygen <=> Cinnavalininate + 2 Superoxide + 2 Hydrogen peroxide + 2 H+ (R02670, EC 1.11.1.6). Catalysed by catalase: CSTAT_01525, CSTAT_04440.
Nicotinate D-ribonucleotide <=> Nicotinate. Nicotinate D-ribonucleotide + Diphosphate + ADP + Orthophosphate <=> Nicotinate + 5-Phospho-alpha-D-ribose 1-diphosphate + ATP + H2O + H+ (R01724, EC 6.3.4.21). Catalysed by nicotinate phosphoribosyltransferase: CSTAT_10760.
Nicotinate <=> Nicotinamide. Nicotinamide + H2O <=> Nicotinate + Ammonia (R01268, EC 3.5.1.19). Catalysed by nicotinamidase/pyrazinamidase: CSTAT_04325.
Nicotinate D-ribonucleotide <=> Deamino-NAD+. Deamino-NAD+ + H2O <=> AMP + Nicotinate D-ribonucleotide (R03004, EC 3.6.1.22). Catalysed by NAD+ diphosphatase: CSTAT_09895.
Nicotinate D-ribonucleotide <=> Nicotinate D-ribonucleoside. Nicotinate D-ribonucleotide + H2O <=> Nicotinate D-ribonucleoside + Orthophosphate (R03346, EC 3.1.3.5). Catalysed by 5'-nucleotidase: CSTAT_06120; 5'-nucleotidase: CSTAT_04380.
NAD+ <=> NADP+. ATP + NAD+ <=> ADP + NADP+ (R00104, EC 2.7.1.23). Catalysed by NAD+ kinase: CSTAT_07010.
NAD+ <=> Nicotinamide. NAD+ + Histone N6-acetyl-L-lysine + H2O <=> Nicotinamide + Histone-L-lysine + O-Acetyl-ADP-ribose + H+ (R10633, EC 2.3.1.286). Catalysed by NAD-dependent protein deacetylase/lipoamidase: CSTAT_00905.
NAD+ <=> Nicotinamide. NAD+ + Protein N6-acetyl-L-lysine + H2O <=> Nicotinamide + Protein lysine + O-Acetyl-ADP-ribose + H+ (R10634, EC 2.3.1.286). Catalysed by NAD-dependent protein deacetylase/lipoamidase: CSTAT_00905.
dGDP <=> dGTP. dGTP + Pyruvate <=> dGDP + Phosphoenolpyruvate (R01858, EC 2.7.1.40). Catalysed by pyruvate kinase: CSTAT_05095.
dGDP <=> dGMP. ATP + dGMP <=> ADP + dGDP (R02090, EC 2.7.4.8). Catalysed by guanylate kinase: CSTAT_06900.
dCDP <=> dCMP. ATP + dCMP <=> ADP + dCDP (R01665, EC 2.7.4.25). Catalysed by CMP/dCMP kinase: CSTAT_06955.
L-Alanine <=> D-Alanine (R00401, EC 5.1.1.1). Catalysed by alanine racemase: CSTAT_02695.
(1R,6S)-1,6-Dihydroxycyclohexa-2,4-diene-1-carboxylate <=> Benzoate. Benzoate + NADPH + H+ + Oxygen <=> (1R,6S)-1,6-Dihydroxycyclohexa-2,4-diene-1-carboxylate + NADP+ (R05622, EC 1.14.12.10). Catalysed by benzoate/toluate 1,2-dioxygenase subunit alpha: CSTAT_12765; benzoate/toluate 1,2-dioxygenase subunit beta: CSTAT_12760.
Formate <=> CO2. Formate + NAD+ <=> H+ + CO2 + NADH (R00519, EC 1.17.1.9). Catalysed by formate dehydrogenase major subunit: CSTAT_08490, CSTAT_08495; formate dehydrogenase iron-sulfur subunit: CSTAT_08485.
4-Guanidinobutanamide <=> 4-Guanidinobutanoate. 4-Guanidinobutanamide + H2O <=> 4-Guanidinobutanoate + Ammonia (R03180, EC 3.5.1.4). Catalysed by amidase: CSTAT_12285, CSTAT_12355.
Indole <=> L-Tryptophan. L-Serine + Indole <=> L-Tryptophan + H2O (R00674, EC 4.2.1.20). Catalysed by tryptophan synthase alpha chain: CSTAT_12980; tryptophan synthase beta chain: CSTAT_12975.
3-Dehydroshikimate <=> Shikimate. Shikimate + NAD+ <=> 3-Dehydroshikimate + NADH + H+ (R06847, EC 1.1.1.24). Catalysed by quinate/shikimate dehydrogenase (NAD+): CSTAT_03275.
Pyridoxamine phosphate <=> Pyridoxamine. ATP + Pyridoxamine <=> ADP + Pyridoxamine phosphate (R02493, EC 2.7.1.35). Catalysed by pyridoxine kinase: CSTAT_04015.
D-Gluconic acid <=> 6-Phospho-D-gluconate. ATP + D-Gluconic acid <=> ADP + 6-Phospho-D-gluconate (R01737, EC 2.7.1.12). Catalysed by gluconokinase: CSTAT_03740.
O-Phospho-L-serine <=> L-Cysteine. O-Phospho-L-serine + Hydrogen sulfide <=> L-Cysteine + Orthophosphate (R07274, EC 2.5.1.47). Catalysed by cysteine synthase: CSTAT_10945.
Thiamine <=> 5-(2-Hydroxyethyl)-4-methylthiazole + 4-Amino-5-hydroxymethyl-2-methylpyrimidine. Thiamine + H2O <=> 4-Amino-5-hydroxymethyl-2-methylpyrimidine + 5-(2-Hydroxyethyl)-4-methylthiazole + H+ (R02133, EC 3.5.99.2). Catalysed by thiaminase (transcriptional activator TenA): CSTAT_00595, CSTAT_00600.
4-Amino-5-aminomethyl-2-methylpyrimidine <=> 4-Amino-5-hydroxymethyl-2-methylpyrimidine. 4-Amino-5-aminomethyl-2-methylpyrimidine + H2O <=> 4-Amino-5-hydroxymethyl-2-methylpyrimidine + Ammonia (R09993, EC 3.5.99.2). Catalysed by thiaminase (transcriptional activator TenA): CSTAT_00595, CSTAT_00600.
